Beta oxidation of even-chain fatty acids (peroxisomal) in Homo sapiens
Subsystem of blankName (saracardoso/Metabolic_Models), a genome-scale metabolic model of Homo sapiens. It holds 50 reactions and 9 genes.

1. MAR03053
   12,15,18,21-tetracosatetraenoyl-CoA + 11 CoA + 11 H2O + 11 NAD+ + 7 O2 -> 12 acetyl-CoA + 11 H+ + 7 H2O2 + 11 NADH  (peroxisome)

2. MAR03054
   (9Z,12Z,15Z,18Z,21Z)-tetracosapentaenoyl-CoA + 11 CoA + 11 H2O + 11 NAD+ + 6 O2 -> 12 acetyl-CoA + 11 H+ + 6 H2O2 + 11 NADH  (peroxisome) Closed in the default model.

3. MAR03055
   (9Z,12Z,15Z,18Z)-tetracosatetraenoyl-CoA + 11 CoA + 11 H2O + 11 NAD+ + 11 O2 -> 12 acetyl-CoA + 3 H+ + 11 H2O2 + 11 NADH  (peroxisome) Closed in the default model.

4. MAR03057, EC 1.3.3.6
   hexacosanoyl-CoA + O2 -> (2E)-hexacosenoyl-CoA + H2O2  (peroxisome)
   Genes: ACOX3 or ACOX1
   Evidence: PMID 7876265, 17458872

5. MAR03058, EC 4.2.1.17
   (2E)-hexacosenoyl-CoA + H2O -> 3-hydroxyhexacosanoyl-CoA  (peroxisome)
   Genes: HADHA and EHHADH and ECI1 and ECI2
   Evidence: PMID 16385454, 8902629, 9089413

6. MAR03059, EC 1.1.1.35, 1.1.1.211
   3-hydroxyhexacosanoyl-CoA + NAD+ -> 3-oxohexacosanoyl-CoA + H+ + NADH  (peroxisome)
   Genes: ACAA1 and EHHADH and HSD17B4
   Evidence: PMID 16385454, 8902629, 9089413

7. MAR03060, EC 2.3.1.16
   3-oxohexacosanoyl-CoA + CoA -> acetyl-CoA + tetracosanoyl-CoA  (peroxisome)
   Genes: ACAA1 and MYO5B
   Evidence: PMID 1679347

8. MAR03062, EC 1.3.3.6
   O2 + tetracosanoyl-CoA -> (2E)-tetracosenoyl-CoA + H2O2  (peroxisome)
   Genes: ACOX3 or ACOX1

9. MAR03063, EC 4.2.1.17
   (2E)-tetracosenoyl-CoA + H2O -> 3-hydroxytetracosanoyl-CoA  (peroxisome)
   Genes: HADHA and EHHADH and ECI1 and ECI2

10. MAR03064, EC 1.1.1.35, 1.1.1.211
   3-hydroxytetracosanoyl-CoA + NAD+ -> 3-oxotetracosanoyl-CoA + H+ + NADH  (peroxisome)
   Genes: ACAA1 and EHHADH and HSD17B4

11. MAR03065, EC 2.3.1.16
   3-oxotetracosanoyl-CoA + CoA -> acetyl-CoA + docosanoyl-CoA  (peroxisome)
   Genes: ACAA1 and MYO5B

12. MAR03066, EC 1.3.3.6
   docosanoyl-CoA + O2 -> (2E)-docosenoyl-CoA + H2O2  (peroxisome)
   Genes: ACOX3 or ACOX1

13. MAR03067, EC 4.2.1.17
   (2E)-docosenoyl-CoA + H2O -> 3-hydroxydocosanoyl-CoA  (peroxisome)
   Genes: HADHA and EHHADH and ECI1 and ECI2

14. MAR03068, EC 1.1.1.35, 1.1.1.211
   3-hydroxydocosanoyl-CoA + NAD+ -> 3-oxodocosanoyl-CoA + H+ + NADH  (peroxisome)
   Genes: ACAA1 and EHHADH and HSD17B4

15. MAR03069, EC 2.3.1.16
   3-oxodocosanoyl-CoA + CoA -> acetyl-CoA + eicosanoyl-CoA  (peroxisome)
   Genes: ACAA1 and MYO5B

16. MAR03070, EC 1.3.3.6
   eicosanoyl-CoA + O2 -> (2E)-eicosenoyl-CoA + H2O2  (peroxisome)
   Genes: ACOX3 or ACOX1

17. MAR03071, EC 4.2.1.17
   (2E)-eicosenoyl-CoA + H2O -> 3-hydroxyeicosanoyl-CoA  (peroxisome)
   Genes: HADHA and EHHADH and ECI1 and ECI2

18. MAR03072, EC 1.1.1.35, 1.1.1.211
   3-hydroxyeicosanoyl-CoA + NAD+ -> 3-oxoeicosanoyl-CoA + H+ + NADH  (peroxisome)
   Genes: ACAA1 and EHHADH and HSD17B4

19. MAR03073, EC 2.3.1.16
   3-oxoeicosanoyl-CoA + CoA -> acetyl-CoA + stearoyl-CoA  (peroxisome)
   Genes: ACAA1 and MYO5B

20. MAR03074, EC 1.3.3.6
   O2 + stearoyl-CoA -> (2E)-octadecenoyl-CoA + H2O2  (peroxisome)
   Genes: ACOX3 or ACOX1

21. MAR03075, EC 4.2.1.17
   (2E)-octadecenoyl-CoA + H2O -> 3-hydroxyoctadecanoyl-CoA  (peroxisome)
   Genes: HADHA and EHHADH and ECI1 and ECI2

22. MAR03076, EC 1.1.1.35, 1.1.1.211
   3-hydroxyoctadecanoyl-CoA + NAD+ -> 3-oxooctadecanoyl-CoA + H+ + NADH  (peroxisome)
   Genes: ACAA1 and EHHADH and HSD17B4

23. MAR03077, EC 2.3.1.16
   3-oxooctadecanoyl-CoA + CoA -> acetyl-CoA + palmitoyl-CoA  (peroxisome)
   Genes: ACAA1 and MYO5B

24. MAR03078, EC 1.3.3.6
   O2 + palmitoyl-CoA -> (2E)-hexadecenoyl-CoA + H2O2  (peroxisome)
   Genes: ACOX3 or ACOX1
   Evidence: PMID 17603022, 6240978, 7876265 Closed in the default model.

25. MAR03079, EC 4.2.1.17
   (2E)-hexadecenoyl-CoA + H2O -> (S)-3-hydroxyhexadecanoyl-CoA  (peroxisome)
   Genes: HADHA and EHHADH and ECI1 and ECI2
   Evidence: PMID 8012501, 8188243

26. MAR03080, EC 1.1.1.35, 1.1.1.211
   (S)-3-hydroxyhexadecanoyl-CoA + NAD+ -> 3-oxopalmitoyl-CoA + H+ + NADH  (peroxisome)
   Genes: ACAA1 and EHHADH and HSD17B4
   Evidence: PMID 10231530, 10329704, 1550553, 1651711, 7150615, 8188243, 8687463, 9553139

27. MAR03081, EC 2.3.1.16
   3-oxopalmitoyl-CoA + CoA -> acetyl-CoA + myristoyl-CoA  (peroxisome)
   Genes: ACAA1 and MYO5B
   Evidence: PMID 10706581, 1121274, 1679347, 3194209, 6378901, 8241273

28. MAR03082, EC 1.3.3.6
   myristoyl-CoA + O2 -> (2E)-tetradecenoyl-CoA + H2O2  (peroxisome)
   Genes: ACOX3 or ACOX1
   Evidence: PMID 17603022, 6240978, 7876265

29. MAR03083, EC 4.2.1.17
   (2E)-tetradecenoyl-CoA + H2O -> (S)-3-hydroxytetradecanoyl-CoA  (peroxisome)
   Genes: HADHA and EHHADH and ECI1 and ECI2
   Evidence: PMID 8012501, 8188243

30. MAR03084, EC 1.1.1.35, 1.1.1.211
   (S)-3-hydroxytetradecanoyl-CoA + NAD+ -> 3-oxotetradecanoyl-CoA + H+ + NADH  (peroxisome)
   Genes: ACAA1 and EHHADH and HSD17B4
   Evidence: PMID 10231530, 10329704, 1550553, 1651711, 7150615, 8188243, 8687463, 9553139

31. MAR03085, EC 2.3.1.16
   3-oxotetradecanoyl-CoA + CoA -> acetyl-CoA + lauroyl-CoA  (peroxisome)
   Genes: ACAA1 and MYO5B
   Evidence: PMID 1121274, 1679347, 3194209, 6378901, 8241273

32. MAR03086, EC 1.3.3.6
   lauroyl-CoA + O2 -> (2E)-dodecenoyl-CoA + H2O2  (peroxisome)
   Genes: ACOX3 or ACOX1
   Evidence: PMID 17603022, 6240978, 7876265 Closed in the default model.

33. MAR03087, EC 4.2.1.17
   (2E)-dodecenoyl-CoA + H2O -> (S)-3-hydroxydodecanoyl-CoA  (peroxisome)
   Genes: HADHA and EHHADH and ECI1 and ECI2
   Evidence: PMID 8012501, 8188243

34. MAR03088, EC 1.1.1.35, 1.1.1.211
   (S)-3-hydroxydodecanoyl-CoA + NAD+ -> 3-oxododecanoyl-CoA + H+ + NADH  (peroxisome)
   Genes: ACAA1 and EHHADH and HSD17B4
   Evidence: PMID 10231530, 10329704, 1550553, 1651711, 7150615, 8188243, 8687463, 9553139

35. MAR03089, EC 2.3.1.16
   3-oxododecanoyl-CoA + CoA -> acetyl-CoA + decanoyl-CoA  (peroxisome)
   Genes: ACAA1 and MYO5B
   Evidence: PMID 1121274, 1679347, 3194209, 6378901, 8241273

36. MAR03090, EC 1.3.3.6
   decanoyl-CoA + O2 -> (2E)-decenoyl-CoA + H2O2  (peroxisome)
   Genes: ACOX3 or ACOX1
   Evidence: PMID 17603022, 6240978, 7876265 Closed in the default model.

37. MAR03091, EC 4.2.1.17
   (2E)-decenoyl-CoA + H2O -> (S)-hydroxydecanoyl-CoA  (peroxisome)
   Genes: HADHA and EHHADH and ECI1 and ECI2
   Evidence: PMID 8012501, 8188243

38. MAR03092, EC 1.1.1.35, 1.1.1.211
   (S)-hydroxydecanoyl-CoA + NAD+ -> 3-oxodecanoyl-CoA + H+ + NADH  (peroxisome)
   Genes: ACAA1 and EHHADH and HSD17B4
   Evidence: PMID 10231530, 10329704, 1550553, 1651711, 7150615, 8188243, 8687463, 9553139

39. MAR03093, EC 2.3.1.16
   3-oxodecanoyl-CoA + CoA -> acetyl-CoA + octanoyl-CoA  (peroxisome)
   Genes: ACAA1 and MYO5B
   Evidence: PMID 1121274, 1679347, 3194209, 6378901, 8241273

40. MAR03094, EC 1.3.3.6
   O2 + octanoyl-CoA -> (2E)-octenoyl-CoA + H2O2  (peroxisome)
   Genes: ACOX3 or ACOX1
   Evidence: PMID 13295225, 3597357

41. MAR03095, EC 4.2.1.17
   (2E)-octenoyl-CoA + H2O -> (S)-hydroxyoctanoyl-CoA  (peroxisome)
   Genes: HADHA and EHHADH and ECI1 and ECI2
   Evidence: PMID 8012501, 8188243, 13295248

42. MAR03096, EC 1.1.1.35, 1.1.1.211
   (S)-hydroxyoctanoyl-CoA + NAD+ -> 3-oxooctanoyl-CoA + H+ + NADH  (peroxisome)
   Genes: ACAA1 and EHHADH and HSD17B4
   Evidence: PMID 10231530, 10329704, 1550553, 1651711, 7150615, 8188243, 8687463, 9553139, 8687463

43. MAR03097, EC 2.3.1.16
   3-oxooctanoyl-CoA + CoA -> acetyl-CoA + hexanoyl-CoA  (peroxisome)
   Genes: ACAA1 and MYO5B
   Evidence: PMID 1121274, 1679347, 3194209, 6378901, 8241273, 1550553

44. MAR03098, EC 1.3.3.6
   hexanoyl-CoA + O2 -> (2E)-hexenoyl-CoA + H2O2  (peroxisome)
   Genes: ACOX3 or ACOX1
   Evidence: PMID 13295225, 3597357

45. MAR03099, EC 4.2.1.17
   (2E)-hexenoyl-CoA + H2O -> (S)-hydroxyhexanoyl-CoA  (peroxisome)
   Genes: HADHA and EHHADH and ECI1 and ECI2
   Evidence: PMID 8012501, 8188243

46. MAR03100, EC 1.1.1.35, 1.1.1.211
   (S)-hydroxyhexanoyl-CoA + NAD+ -> 3-oxohexanoyl-CoA + H+ + NADH  (peroxisome)
   Genes: ACAA1 and EHHADH and HSD17B4
   Evidence: PMID 10231530, 10329704, 1550553, 1651711, 7150615, 8188243, 8687463, 9553139, 8687463

47. MAR03101, EC 2.3.1.16
   3-oxohexanoyl-CoA + CoA -> acetyl-CoA + butyryl-CoA  (peroxisome)
   Genes: ACAA1 and MYO5B
   Evidence: PMID 10806397, 1121274, 1679347, 1735445, 1979337, 2048733, 3194209, 6378901, 8241273, 1550553

48. MAR03102, EC 1.3.3.6
   butyryl-CoA + O2 -> crotonyl-CoA + H2O2  (peroxisome)
   Genes: ACOX3 or ACOX1
   Evidence: PMID 13295225, 3597357

49. MAR03103, EC 4.2.1.17
   crotonyl-CoA + H2O -> (S)-3-hydroxybutyryl-CoA  (peroxisome)
   Genes: HADHA and EHHADH and ECI1 and ECI2
   Evidence: PMID 1735445, 8012501, 8188243, 13295248

50. MAR03104, EC 1.1.1.35, 1.1.1.211
   (S)-3-hydroxybutyryl-CoA + NAD+ -> acetoacetyl-CoA + H+ + NADH  (peroxisome)
   Genes: ACAA1 and EHHADH and HSD17B4
   Evidence: PMID 10231530, 10329704, 1651711, 1735445, 6773478, 7150615, 8188243, 8687463, 9553139, 8687463, 10231530

Genes: ACOX3, ACOX1, HADHA, EHHADH, ECI1, ECI2, ACAA1, HSD17B4, MYO5B